Path2Models BMID000000141310: Polyketide sugar unit biosynthesis
Organism: Propionibacterium acnes (strain KPA171202 / DSM 16379)
1 reaction and 2 genes.
The model assigns no subsystems; reactions are grouped by the KEGG pathway of their KEGG reaction, so a group may be only a fragment of its pathway. Arrows are two-way because the pipeline did not curate directions.

- H(+) + diphosphate(3-) + dTDP-alpha-D-glucose ⇌ H(+) + dTTP(3-) + alpha-D-glucose 1-phosphate(2-) in the intracellular. dTTP:alpha-D-glucose-1-phosphate thymidylyltransferase (EC 2.7.7.24, 2.7.7.33), encoded by PPA2288 or MetaCyc_GHO9_2299_MONOMER. KEGG R02328.